One subsystem of Path2Models BMID000000140874, a genome-scale metabolic model of Streptococcus pyogenes serotype M49 (strain NZ131): 1 reaction and 1 gene.
The model assigns no subsystems; reactions are grouped by the KEGG pathway of their KEGG reaction, so a group may be only a fragment of its pathway. Arrows are two-way because the pipeline did not curate directions.

1. Penicillin hydrolase, EC 3.5.2.6
   H2O + penicillin <-> penicilloic acid  (intracellular)
   Genes: Spy49_0010

Subsystem: Penicillin and cephalosporin biosynthesis